FA metabolism in Homo sapiens
Subsystem of S1SBMLmodel (stellaprins/Human1_RPE-PR), a genome-scale metabolic model of Homo sapiens. It holds 23 reactions and 9 genes.

reaction | equation | compartment | EC | gene rule | PMID
ACADLC16 MitoCore Palmitoyl-CoA + Q --> trans-Hexadec-2-enoyl-CoA + QH2 | H2O + Palmitoyl-CoA + Ubiquinone -> (S)-3-Hydroxyhexadecanoyl-CoA + Ubiquinol | mitochondrion | 1.3.8.8, 1.5.5.1 | ACADL and ETFDH | -
MTPC16 MitoCore trans-Hexadec-2-enoyl-CoA + H2O + NAD+ + CoA -> Tetradecanoyl-CoA + NADH + Acetyl-CoA | (S)-3-Hydroxyhexadecanoyl-CoA + CoA + H2O + NAD <-> Acetyl-CoA + H + NADH + Tetradecanoyl-CoA | mitochondrion | 4.2.1.74, 1.1.1.211, 2.3.1.16 | HADHA and HADHB | -
MTPC14 MitoCore trans-Hexadec-2-enoyl-CoA + H2O + NAD+ + CoA -> Lauroyl-CoA + NADH + Acetyl-CoA | trans-Tetradec-2-enoyl-CoA + CoA + H2O + NAD <-> Acetyl-CoA + Lauroyl-CoA + H + NADH | mitochondrion | 4.2.1.74, 1.1.1.211, 2.3.1.16 | HADHA and HADHB | -
r0724 Decanoyl-CoA + Acetyl-CoA --> CoA + 3-Oxododecanoyl-CoA | Acetyl-CoA + Decanoyl-CoA <-> 3-Oxododecanoyl-CoA + CoA | mitochondrion | 2.3.1.16 | ACAA2 | -
r0722 (S)-3-Hydroxydodecanoyl-CoA + NAD+ --> 3-Oxododecanoyl-CoA + NADH + H+ | (S)-3-Hydroxydodecanoyl-CoA + NAD <-> 3-Oxododecanoyl-CoA + H + NADH | mitochondrion | 1.1.1.35 | HADH | -
r0634 Octanoyl-CoA + Acetyl-CoA --> CoA + 3-Oxodecanoyl-CoA | Acetyl-CoA + Octanoyl-CoA <-> 3-Oxodecanoyl-CoA + CoA | mitochondrion | 2.3.1.16 | ACAA2 | -
r0726 (S)-Hydroxydecanoyl-CoA + NAD+ --> 3-Oxodecanoyl-CoA + NADH + H+ | (S)-Hydroxydecanoyl-CoA + NAD <-> 3-Oxodecanoyl-CoA + H + NADH | mitochondrion | 1.1.1.35 | HADH | -
r0732 CoA + 3-Oxooctanoyl-CoA  --> Hexanoyl-CoA + Acetyl-CoA | CoA + 3-Oxooctanoyl-CoA <-> Acetyl-CoA + Hexanoyl-CoA | mitochondrion | 2.3.1.16 | ACAA2 | -
r1450 Hexanoyl-CoA + Q --> trans-Hex-2-enoyl-CoA + QH2 | Hexanoyl-CoA + Ubiquinone -> trans-Hex-2-enoyl-CoA + Ubiquinol | mitochondrion | 1.3.8.7, 1.5.5.1 | ACADM and ETFDH | -
r0734 trans-Hex-2-enoyl-CoA + H2O --> (S)-Hydroxyhexanoyl-CoA | H2O + trans-Hex-2-enoyl-CoA <-> (S)-Hydroxyhexanoyl-CoA | mitochondrion | 4.2.1.17 | ECHS1 | -
r0733 (S)-Hydroxyhexanoyl-CoA + NAD+ --> 3-Oxohexanoyl-CoA + NADH + H+ | (S)-Hydroxyhexanoyl-CoA + NAD <-> H + 3-Oxohexanoyl-CoA + NADH | mitochondrion | 1.1.1.35 | HADH | -
r0287 CoA + 3-Oxohexanoyl-CoA --> Acetyl-CoA + Butanoyl-CoA | CoA + 3-Oxohexanoyl-CoA <-> Acetyl-CoA + Butanoyl-CoA | mitochondrion | 2.3.1.16 | ACAA2 | -
r1446 Butanoyl-CoA + Q --> QH2 + Crotonoyl-CoA | Butanoyl-CoA + Ubiquinone -> Crotonoyl-CoA + Ubiquinol | mitochondrion | 1.3.8.1, 1.5.5.1 | ACADS and ETFDH | -
ECOAH1m (S)-3-Hydroxybutanoyl-CoA --> Crotonoyl-CoA + H2O | (S)-3-Hydroxybutanoyl-CoA <-> Crotonoyl-CoA + H2O | mitochondrion | 4.2.1.17 | ECHS1 | -
r1447 Lauroyl-CoA + Q --> 2-trans-Dodecenoyl-CoA + QH2 | Lauroyl-CoA + Ubiquinone -> 2-trans-Dodecenoyl-CoA + Ubiquinol | mitochondrion | 1.3.8.7, 1.5.5.1 | ACADM and ETFDH | -
r0660 (S)-3-Hydroxydodecanoyl-CoA --> 2-trans-Dodecenoyl-CoA + H2O | (S)-3-Hydroxydodecanoyl-CoA <-> 2-trans-Dodecenoyl-CoA + H2O | mitochondrion | 4.2.1.17 | ECHS1 | -
ACADLC14 MitoCore Tetradecanoyl-CoA + Q --> trans-Tetradec-2-enoyl-CoA + QH2 | H2O + Ubiquinone + Tetradecanoyl-CoA -> trans-Tetradec-2-enoyl-CoA + Ubiquinol | mitochondrion | 1.3.8.8, 1.5.5.1 | ACADL and ETFDH | -
r1451 Decanoyl-CoA + Q -->trans-Dec-2-enoyl-CoA + QH2 | Decanoyl-CoA + Ubiquinone -> trans-Dec-2-enoyl-CoA + Ubiquinol | mitochondrion | 1.3.8.7, 1.5.5.1 | ACADM and ETFDH | -
r0728 (S)-Hydroxydecanoyl-CoA --> trans-Dec-2-enoyl-CoA + H2O | (S)-Hydroxydecanoyl-CoA <-> trans-Dec-2-enoyl-CoA + H2O | mitochondrion | 4.2.1.17 | ECHS1 | -
r1448 Octanoyl-CoA + Q --> trans-Oct-2-enoyl-CoA + QH2 | Octanoyl-CoA + Ubiquinone -> trans-Oct-2-enoyl-CoA + Ubiquinol | mitochondrion | 1.3.8.7, 1.5.5.1 | ACADM and ETFDH | -
r0731 trans-Oct-2-enoyl-CoA + H2O --> (S)-Hydroxyoctanoyl-CoA | H2O + trans-Oct-2-enoyl-CoA <-> (S)-3-Hydroxyoctanoyl-CoA | mitochondrion | 4.2.1.17 | ECHS1 | -
r0730 (S)-Hydroxyoctanoyl-CoA + NAD+ --> 3-Oxooctanoyl-CoA + NADH + H+ | (S)-3-Hydroxyoctanoyl-CoA + NAD <-> H + 3-Oxooctanoyl-CoA + NADH | mitochondrion | 1.1.1.35 | HADH | -
HACD1m Acetoacetyl-CoA + NADH + H+ --> (S)-3-Hydroxybutanoyl-CoA + NAD+ | Acetoacetyl-CoA + H + NADH <-> (S)-3-Hydroxybutanoyl-CoA + NAD | mitochondrion | 1.1.1.35 | HADH | -